Stickland Reaction in an organism or community that the file does not name
Subsystem of SRR9206405.asm1 (Gibbons-Lab/2021_microbiome_course_data), a genome-scale metabolic model of an organism or community that the file does not name. It holds 3 reactions and 2 genes.
The model file names no subsystems; reactions are grouped by the subsystem or pathway that their identifiers have in BiGG, VMH, KEGG or MetaCyc, so a group may be only a fragment of its pathway.

- (S)-3-Methyl-2-oxopentanoate + L-Glutamate <-> 2-Oxoglutarate + L-Isoleucine in the cytosol. Branched-chain-amino-acid transaminase, encoded by k141_77_109.
- (S)-3-Methyl-2-oxopentanoate + Coenzyme A + 4 H+ + Nicotinamide adenine dinucleotide -> CO2 + 2-methylbutanoyl-CoA + Nicotinamide adenine dinucleotide - reduced in the cytosol. OIVD2E, no gene assigned.
- 3-Methyl-2-oxobutanoate + Coenzyme A + Oxidized ferredoxin -> CO2 + Reduced ferredoxin + H+ + Isobutyryl-CoA in the cytosol. VOR2bE, encoded by k141_43_275.

Genes: k141_77_109, k141_43_275